One subsystem of Path2Models BMID000000141992, a genome-scale metabolic model of Mycoplasma hyorhinis GDL-1: 31 reactions and 32 genes.
The model assigns no subsystems; reactions are grouped by the KEGG pathway of their KEGG reaction, so a group may be only a fragment of its pathway. Arrows are two-way because the pipeline did not curate directions.

reaction | equation | compartment | EC | gene rule | PMID
D-fructose-1,6-bisphosphate D-glyceraldehyde-3-phosphate-lyase (glycerone-phosphate-forming) | D-fructofuranose 1,6-bisphosphate(4-) <=> D-glyceraldehyde 3-phosphate + glycerone phosphate | intracellular | 4.1.2.13 | MYM_0096 or MetaCyc_GJVH_96_MONOMER | -
D-glyceraldehyde-3-phosphate:NAD+ oxidoreductase (phosphorylating) | H(+) + NADH(2-) + 3-phosphonato-D-glyceroyl phosphate(4-) <=> D-glyceraldehyde 3-phosphate + NAD(+) + phosphate | intracellular | 1.2.1.12, 1.2.1.13, 1.2.1.59 | MYM_0671 or MetaCyc_GJVH_671_MONOMER | -
D-glyceraldehyde-3-phosphate aldose-ketose-isomerase | glycerone phosphate <=> D-glyceraldehyde 3-phosphate | intracellular | 5.3.1.1 | MYM_0166 or MetaCyc_GJVH_166_MONOMER | -
D-glyceraldehyde-3-phosphate:NADP+ oxidoreductase (phosphorylating) | H(+) + 3-phosphonato-D-glyceroyl phosphate(4-) + NADPH <=> NADP(+) + D-glyceraldehyde 3-phosphate + phosphate | intracellular | 1.2.1.13, 1.2.1.59 | MYM_0671 or MetaCyc_GJVH_671_MONOMER | -
D-glyceraldehyde 3-phosphate:NADP+ oxidoreductase | H2O + NADP(+) + D-glyceraldehyde 3-phosphate <=> 2 H(+) + 3-phospho-D-glycerate + NADPH | intracellular | 1.2.1.9 | MetaCyc_GJVH_671_MONOMER | -
2-Phospho-D-glycerate 2,3-phosphomutase | 3-phospho-D-glycerate <=> 2-phospho-D-glycerate | intracellular | 5.4.2.1, 5.4.2.4 | MYM_0644 or MetaCyc_GJVH_644_MONOMER | -
2-phospho-D-glycerate hydro-lyase (phosphoenolpyruvate-forming) | H2O + phosphoenolpyruvate <=> 2-phospho-D-glycerate | intracellular | 4.2.1.11 | MYM_0497 or MetaCyc_GJVH_497_MONOMER | -
ATP:3-phospho-D-glycerate 1-phosphotransferase | 3-phosphonato-D-glyceroyl phosphate(4-) + ADP <=> 3-phospho-D-glycerate + ATP | intracellular | 2.7.2.3 | MYM_0459 or MetaCyc_GJVH_459_MONOMER | -
(S)-Lactate:NAD+ oxidoreductase | H(+) + NADH(2-) + pyruvate <=> (S)-lactate + NAD(+) | intracellular | 1.1.1.27 | MYM_0027 or MYM_0454 or MetaCyc_GJVH_27_MONOMER or MetaCyc_GJVH_454_MONOMER | -
enzyme N6-(dihydrolipoyl)lysine:NAD+ oxidoreductase | H(+) + NADH(2-) + Enzyme N6-(lipoyl)lysine <=> dihydrolipoylprotein + NAD(+) | intracellular | 1.8.1.4 | MYM_0009 or MYM_0543 or MYM_0544 or MYM_0545 or MYM_0546 | -
acetyl-CoA:enzyme N6-(dihydrolipoyl)lysine S-acetyltransferase | dihydrolipoylprotein + acetyl-CoA(4-) <=> CoA + [Dihydrolipoyllysine-residue acetyltransferase] S-acetyldihydrolipoyllysine | intracellular | 2.3.1.12 | MYM_0544 or MYM_0009 or MYM_0543 or MYM_0545 or MYM_0546 | -
R03270 | H(+) + [Dihydrolipoyllysine-residue acetyltransferase] S-acetyldihydrolipoyllysine + Thiamine diphosphate <=> 2-Hydroxyethyl-ThPP + Enzyme N6-(lipoyl)lysine | intracellular | 1.2.4.1 | MYM_0545 or MYM_0546 or MYM_0009 or MYM_0543 or MYM_0544 | -
pyruvate:thiamin diphosphate acetaldehydetransferase (decarboxylating) | H(+) + H(+) + pyruvate + Thiamine diphosphate <=> CO(2) + 2-Hydroxyethyl-ThPP | intracellular | 1.2.4.1, 2.2.1.6, 4.1.1.1 | MYM_0545 or MYM_0546 or MYM_0009 or MYM_0543 or MYM_0544 or MetaCyc_GJVH_545_MONOMER or MetaCyc_GJVH_546_MONOMER | -
pyruvate:ferredoxin 2-oxidoreductase (CoA-acetylating) | H(+) + CO(2) + reduced ferredoxin + acetyl-CoA(4-) <=> CoA + oxidized ferredoxin + pyruvate | intracellular | 1.2.7.-, 1.2.7.1 | MYM_0009 or MYM_0543 or MYM_0544 or MYM_0545 or MYM_0546 | -
ATP:pyruvate 2-O-phosphotransferase | pyruvate + ATP <=> H(+) + ADP + phosphoenolpyruvate | intracellular | 2.7.1.40 | MYM_0534 or MetaCyc_GJVH_534_MONOMER | -
ATP:oxaloacetate carboxy-lyase (transphosphorylating;phosphoenolpyruvate-forming) | CO(2) + ADP + phosphoenolpyruvate <=> ATP + oxaloacetate | intracellular | 4.1.1.49 | - | -
ethanol:NAD+ oxidoreductase | H(+) + NADH(2-) + acetaldehyde <=> ethanol + NAD(+) | intracellular | 1.1.1.1, 1.1.1.6, 1.1.1.71, 1.1.1.78 | - | -
ATP:D-fructose-6-phosphate 1-phosphotransferase | H(+) + D-fructofuranose 1,6-bisphosphate(4-) + ADP <=> ATP + beta-D-fructofuranose 6-phosphate(2-) | intracellular | 2.7.1.11 | MYM_0585 or MetaCyc_GJVH_585_MONOMER | -
alpha-D-Glucose 6-phosphate ketol-isomerase | beta-D-fructofuranose 6-phosphate(2-) <=> alpha-D-glucose 6-phosphate(2-) | intracellular | 5.3.1.9 | MYM_0635 or MetaCyc_GJVH_635_MONOMER | -
alpha-D-Glucose 6-phosphate ketol-isomerase | alpha-D-glucose 6-phosphate(2-) <=> beta-D-glucose 6-phosphate(2-) | intracellular | 5.1.3.15, 5.3.1.9 | MYM_0635 | -
D-glucose-6-phosphate aldose-ketose-isomerase | beta-D-fructofuranose 6-phosphate(2-) <=> beta-D-glucose 6-phosphate(2-) | intracellular | 5.3.1.9 | MYM_0635 or MetaCyc_GJVH_635_MONOMER or MetaCyc_GJVH_636_MONOMER | -
ATP:beta-D-glucose 6-phosphotransferase | H(+) + beta-D-glucose 6-phosphate(2-) + ADP <=> beta-D-glucose + ATP | intracellular | 2.7.1.1, 2.7.1.2 | MYM_0174 | -
Polyphosphate:D-glucose 6-phosphotransferase | beta-D-glucose + an oligophosphate <=> an oligophosphate + beta-D-glucose 6-phosphate(2-) | intracellular | 2.7.1.63 | MYM_0174 | -
Polyphosphate:D-glucose 6-phosphotransferase | an oligophosphate + alpha-D-glucose <=> an oligophosphate + alpha-D-glucose 6-phosphate(2-) | intracellular | 2.7.1.63 | MYM_0174 | -
ATP:alpha-D-glucose 6-phosphotransferase | H(+) + alpha-D-glucose 6-phosphate(2-) + ADP <=> ATP + alpha-D-glucose | intracellular | 2.7.1.1, 2.7.1.2 | MYM_0174 | -
alpha-D-Glucose 6-phosphate phosphohydrolase | H2O + alpha-D-glucose 6-phosphate(2-) <=> phosphate + alpha-D-glucose | intracellular | 3.1.3.9 | MYM_0174 | -
ADP:D-glucose 6-phosphotransferase | H(+) + AMP + alpha-D-glucose 6-phosphate(2-) <=> ADP + alpha-D-glucose | intracellular | 2.7.1.147 | MYM_0174 | -
D-glucose 1-epimerase | beta-D-glucose <=> alpha-D-glucose | intracellular | 5.1.3.3 | - | -
ADP:D-glucose 6-phosphotransferase | H(+) + AMP + beta-D-glucose 6-phosphate(2-) <=> beta-D-glucose + ADP | intracellular | 2.7.1.147 | MYM_0174 | -
D-Fructose-1,6-bisphosphate 1-phosphohydrolase | H2O + D-fructofuranose 1,6-bisphosphate(4-) <=> beta-D-fructofuranose 6-phosphate(2-) + phosphate | intracellular | 3.1.3.11 | MYM_0585 or MetaCyc_GJVH_478_MONOMER | -
ADP:D-fructose-6-phosphate 1-phosphotransferase | H(+) + AMP + D-fructofuranose 1,6-bisphosphate(4-) <=> ADP + beta-D-fructofuranose 6-phosphate(2-) | intracellular | 2.7.1.146 | MYM_0585 | -

Subsystem: Glycolysis / Gluconeogenesis